One subsystem of 359786.13 (emmamglass/PATHGENN), a genome-scale metabolic model of Staphylococcus aureus subsp. aureus JH9: 3 reactions and 2 genes.
The model file names no subsystems; reactions are grouped by the subsystem or pathway that their identifiers have in BiGG, VMH, KEGG or MetaCyc, so a group may be only a fragment of its pathway.
The model names genes by KEGG entries, such as mfol:DXT68_14260. These are probably homologs, not this organism's own genes.

1. (R)-Prunasin beta-D-glucohydrolase, EC 3.2.1.118
   H2O + (R)-Prunasin <=> Mandelonitrile + ALPHA-D-GLUCOSE  (cytosol)
   Genes: mfol:DXT68_14260

2. amygdalin beta-glucosidase, EC 3.2.1.117
   (R)-Prunasin + ALPHA-D-GLUCOSE <=> (R)-Amygdalin + H2O  (cytosol)
   Genes: mfol:DXT68_14260

3. (5-Glutamyl)-peptide:amino-acid 5-glutamyltransferase, EC 2.3.2.2
   L-3-Cyanoalanine + L-Glutamate <=> gamma-Glutamyl-beta-cyanoalanine + H2O  (cytosol)
   Genes: sau:SA0202

Subsystem: Cyanoamino acid metabolism